Terpenoid backbone biosynthesis in Xanthomonas campestris pv. campestris (strain 8004)
Subsystem of Path2Models BMID000000141942, a genome-scale metabolic model of Xanthomonas campestris pv. campestris (strain 8004). It holds 17 reactions and 25 genes.
The model assigns no subsystems; reactions are grouped by the KEGG pathway of their KEGG reaction, so a group may be only a fragment of its pathway. Arrows are two-way because the pipeline did not curate directions.

- CoA + acetoacetyl-CoA(4-) <-> 2 acetyl-CoA(4-) in the intracellular. Acetyl-CoA:acetyl-CoA C-acetyltransferase (EC 2.3.1.16, 2.3.1.9), encoded by XC_0204 or XC_2943.
- H(+) + pyruvate + D-glyceraldehyde 3-phosphate <-> CO(2) + 1-deoxy-D-xylulose 5-phosphate(2-) in the intracellular. 1-Deoxy-D-xylulose-5-phosphate pyruvate-lyase (carboxylating) (EC 2.2.1.7), encoded by XC_1678 or MetaCyc_GCQG_1681_MONOMER.
- H(+) + NADPH + 1-deoxy-D-xylulose 5-phosphate(2-) <-> 2-C-methyl-D-erythritol 4-phosphate(2-) + NADP(+) in the intracellular. 1-Deoxy-D-xylulose-5-phosphate isomeroreductase (EC 1.1.1.267), encoded by XC_2871 or MetaCyc_GCQG_2885_MONOMER.
- H(+) + diphosphate(3-) + 4-CDP-2-C-methyl-D-erythritol(2-) <-> H(+) + 2-C-methyl-D-erythritol 4-phosphate(2-) + CTP(3-) in the intracellular. CTP: 2-C-Methyl-D-erythritol 4-phosphate cytidylyltransferase (EC 2.7.7.60), encoded by XC_2529 or MetaCyc_GCQG_2540_MONOMER.
- Dimethylallyl diphosphate + H2O + NADP(+) <-> H(+) + NADPH + 1-hydroxy-2-methyl-2-(E)-butenyl 4-diphosphate in the intracellular. dimethyallyl diphosphate:NADP+ oxidoreductase (EC 1.17.1.2), encoded by XC_3085 or MetaCyc_GCQG_3099_MONOMER.
- H(+) + 2-C-methyl-D-erythritol 2,4-cyclic diphosphate(2-) + 2 reduced ferredoxin <-> 2 oxidized ferredoxin + H2O + 1-hydroxy-2-methyl-2-(E)-butenyl 4-diphosphate in the intracellular. (E)-4-hydroxy-3-methylbut-2-en-1-yl-diphosphate:oxidized ferredoxin oxidoreductase (hydrating) (EC 1.17.7.1), encoded by XC_2455 or MetaCyc_GCQG_2462_MONOMER.
- Dimethylallyl diphosphate + H2O + NAD(+) <-> H(+) + NADH(2-) + 1-hydroxy-2-methyl-2-(E)-butenyl 4-diphosphate in the intracellular. R08210 (EC 1.17.1.2), encoded by XC_3085.
- H2O + NADP(+) + Isopentenyl diphosphate <-> H(+) + NADPH + 1-hydroxy-2-methyl-2-(E)-butenyl 4-diphosphate in the intracellular. isopentenyl-diphosphate:NAD(P)+ oxidoreductase (EC 1.17.1.2), encoded by XC_3085 or MetaCyc_GCQG_3099_MONOMER.
- H2O + NAD(+) + Isopentenyl diphosphate <-> H(+) + NADH(2-) + 1-hydroxy-2-methyl-2-(E)-butenyl 4-diphosphate in the intracellular. isopentenyl-diphosphate:NAD+ oxidoreductase (EC 1.17.1.2), encoded by XC_3085.
- H(+) + 4-CDP-2-C-methyl-D-erythritol 2-phosphate + ADP <-> 4-CDP-2-C-methyl-D-erythritol(2-) + ATP in the intracellular. ATP:4-(Cytidine 5'-diphospho)-2-C-methyl-D-erythritol 2-phosphotransferase (EC 2.7.1.148), encoded by XC_3359 or MetaCyc_GCQG_3387_MONOMER.
- 4-CDP-2-C-methyl-D-erythritol 2-phosphate <-> 2-C-methyl-D-erythritol 2,4-cyclic diphosphate(2-) + CMP in the intracellular. 2-Phospho-4-(cytidine 5'-diphospho)-2-C-methyl-D-erythritol CMP-lyase (cyclizing) (EC 4.6.1.12), encoded by XC_2528 or MetaCyc_GCQG_2539_MONOMER.
- S-adenosyl-L-homocysteine + Protein C-terminal S-farnesyl-L-cysteine methyl ester <-> S-adenosyl-L-methionine + Protein C-terminal S-farnesyl-L-cysteine in the intracellular. S-Adenosyl-L-methionine:protein-C-terminal-S-farnesyl-L-cysteine O-methyltransferase (EC 2.1.1.100), encoded by XC_0112.
- Dimethylallyl diphosphate <-> Isopentenyl diphosphate in the intracellular. Isopentenyl-diphosphate delta3-delta2-isomerase (EC 5.3.3.2), no gene assigned.
- Dimethylallyl diphosphate + Isopentenyl diphosphate <-> Geranyl diphosphate + diphosphate(3-) in the intracellular. GPPSYN-RXN (EC 2.5.1.1, 2.5.1.10, 2.5.1.29), encoded by XC_1516.
- Geranyl diphosphate + Isopentenyl diphosphate <-> diphosphate(3-) + Farnesyl diphosphate in the intracellular. Geranyl-diphosphate:isopentenyl-diphosphate geranyltrans-transferase (EC 2.5.1.1, 2.5.1.10, 2.5.1.29), encoded by XC_1516 or MetaCyc_GCQG_1514_MONOMER.
- Farnesyl diphosphate + 8 Isopentenyl diphosphate <-> 8 diphosphate(3-) + Undecaprenyl diphosphate in the intracellular. (2E,6E)-farnesyl-diphosphate:isopentenyl-diphosphate cistransferase (adding 8 isopentenyl units) (EC 2.5.1.31), encoded by XC_2869 or MetaCyc_GCQG_225_MONOMER or MetaCyc_GCQG_1276_MONOMER or MetaCyc_GCQG_2883_MONOMER.
- Farnesyl diphosphate + 5 Isopentenyl diphosphate <-> 5 diphosphate(3-) + all-trans-Octaprenyl diphosphate in the intracellular. (2E,6E)-farnesyl-diphosphate:isopentenyl-diphosphate farnesyltranstransferase (adding 5 isopentenyl units) (EC 2.5.1.90), encoded by XC_1377 or MetaCyc_GCQG_1376_MONOMER.